Glycerophospholipid metabolism in Fusobacterium hwasookii ChDC F300
Subsystem of 1307444.5 (emmamglass/PATHGENN), a genome-scale metabolic model of Fusobacterium hwasookii ChDC F300. It holds 15 reactions and 18 genes.
The model file names no subsystems; reactions are grouped by the subsystem or pathway that their identifiers have in BiGG, VMH, KEGG or MetaCyc, so a group may be only a fragment of its pathway.
The model names genes by KEGG entries, such as fhw:RN87_10595. These are probably homologs, not this organism's own genes.

reaction | equation | compartment | EC | gene rule | PMID
rxn06043_c: CTP:phosphatidate cytidyltransferase | 1,2-diacyl-sn-glycerol 3-phosphate + CTP <-> PPi + CDP-diacylglycerol | cytosol | 2.7.7.41 | fhw:RN87_10595 or fhw:RN87_10685 | -
rxn06045_c: CDPdiacylglycerol:sn-glycerol-3-phosphate 3-phosphatidyltransferase | CDP-diacylglycerol + Glycerol-3-phosphate <-> Phosphatidylglycerophosphate + CMP + H+ | cytosol | 2.7.8.5 | fnu:FN1709 or fhw:RN87_10590 | -
rxn06080_c: Phosphatidylglycerophosphate phosphohydrolase | H2O + Phosphatidylglycerophosphate <-> Phosphate + Phosphatidylglycerol | cytosol | 3.1.3.27 | fhw:RN87_03495 | -
rxn07267_c: cardiolipin synthase | 2 Phosphatidylglycerol <-> Cardiolipin + Glycerol | cytosol | 2.7.8.- | fhw:RN87_06780 | -
rxn06090_c: Phsophatidyl-L-serine carboxy-lyase | ps_BS + H+ <-> Phosphatidylethanolamine + CO2 | cytosol | 4.1.1.65 | lbi:LEPBI_I2554 or lst:LSS_02669 or fhw:RN87_09790 or lbl:LBL_1850 | -
rxn02450_c: L-2-Lysophosphatidylethanolamine aldehydohydrolase | L-1-Lysophosphatidylethanolamine + H2O <-> Carboxylic acid + H+ + Glycerophosphoethanolamine | cytosol | 3.1.1.5 | aym:YM304_37040 | -
rxn06375_c: 1-Acyl-sn-glycero-3-phosphoethanolamine aldehydohydrolase | L-2-Lysophosphatidylethanolamine + H2O <-> Carboxylic acid + H+ + Glycerophosphoethanolamine | cytosol | 3.1.1.5 | aym:YM304_37040 | -
rxn15666_c: 2-Lysophosphatidylcholine Acylhydrolase | 2-Lysolecithin + H2O <-> Carboxylic acid + H+ + Glycerophosphocholine | cytosol | 3.1.1.5 | aym:YM304_37040 | -
rxn33398_c: Sn-Glycero-3-Phosphocholine Glycerophosphohydrolase | Glycerophosphocholine + H2O -> Choline + H+ + Glycerol-3-phosphate | cytosol | 3.1.4.2, 3.1.4.46 | fhw:RN87_00485 or fhw:RN87_03705 | -
rxn37873_c: 1.1.1.8-RXN | Glycerol-3-phosphate + NAD <-> Glycerone-phosphate + NADH + H+ | cytosol | 1.1.1.8, 1.1.1.94 | fhw:RN87_07760 | -
rxn31786_c: Glycerol-3-Phosphate Dehydrogenase (Nad(P)+)-(Nadp) | NADP + Glycerol-3-phosphate <-> NADPH + H+ + Glycerone-phosphate | cytosol | 1.1.1.94 | fhw:RN87_07760 | -
rxn28327_c: RXN-6841 | FAD + Glycerol-3-phosphate <-> Glycerone-phosphate + FADH2 | cytosol | 1.1.5.3, 1.1.99.5 | fhw:RN87_11275 | -
rxn15365_c: 2-Acyl-sn-glycero-3-phosphocholine acylhydrolase | 3-Lysolecithin + H2O <-> H+ + Glycerophosphocholine + Fatty acid | cytosol | 3.1.1.5 | aym:YM304_37040 | -
rxn29959_c: Glycerophosphodiester phosphodiesterase (Glycerophosphoethanolamine) | Glycerophosphoethanolamine + H2O -> H+ + Glycerol-3-phosphate + Aminoethanol | cytosol | 3.1.4.2, 3.1.4.46 | fhw:RN87_00485 or fhw:RN87_03705 | -
rxn00539_c: Ethanolamine Ammonia-Lyase (Acetaldehyde-Forming) | Aminoethanol -> NH3 + Acetaldehyde | cytosol | 4.3.1.7 | fhw:RN87_01570 or fhw:RN87_01575 or fhw:RN87_01565 | -